iIS312 (BioModels MODEL2408050002): Propanoate metabolism
Organism: an unnamed organism
3 reactions and 3 genes.
The model assigns no subsystems; reactions are grouped by the KEGG pathway of their KEGG reaction, so a group may be only a fragment of its pathway.

- ATP C10H12N5O13P3 + CoA + Succinate ⇌ ADP C10H12N5O10P2 + Phosphate + Succinyl-CoA in the mitochondria. Succinate  CoA ligase  ADP forming (EC 6.2.1.5), encoded by TCDM_08325.
- CoA + GTP + Succinate ⇌ GDP + Phosphate + Succinyl-CoA in the mitochondria. Succinyl-CoA ligase (GDP-forming) (EC 6.2.1.4), encoded by TCDM_04788.
- Acetyl-CoA + ATP C10H12N5O13P3 + Bicarbonate ⇌ ADP C10H12N5O10P2 + H+ + Malonyl CoA + Phosphate in the mitochondria. Acetyl Coa carboxylase  mitochondrial (EC 6.4.1.2), encoded by TCDM_08578.